One subsystem of Lactobacillus delbrueckii subsp. sunkii strain JCM 17838 (Tjmoutinho/Lactobacillus), a genome-scale metabolic model of Lactobacillus delbrueckii subsp. allosunkii: 5 reactions and 2 genes.
The model file names no subsystems; reactions are grouped by the subsystem or pathway that their identifiers have in BiGG, VMH, KEGG or MetaCyc, so a group may be only a fragment of its pathway.

- CO2 + 5-Hydroxykynurenamine ⇌ H+ + 5-Hydroxykynurenine in the cytosol. 5-Hydroxykynurenamine decarboxy-lyase (EC 4.1.1.28), encoded by 1050107_._4_._peg_._463.
- L-Tryptophan + H+ → CO2 + Tryptamine in the cytosol. L-Tryptophan decarboxy-lyase (EC 4.1.1.105, 4.1.1.28), encoded by 1050107_._4_._peg_._463.
- H2O + NADP + 5-(2'-Formylethyl)-4,6-dihydroxypicolinate ⇌ NADPH + 2 H+ + 5-(2'-Carboxyethyl)-4,6-dihydroxypicolinate in the cytosol. rxn03366 (EC 1.2.1.-), encoded by 1050107_._4_._peg_._1199.
- H2O + NAD + 5-(2'-Formylethyl)-4,6-dihydroxypicolinate ⇌ NADH + 2 H+ + 5-(2'-Carboxyethyl)-4,6-dihydroxypicolinate in the cytosol. rxn03365 (EC 1.2.1.-), encoded by 1050107_._4_._peg_._1199.
- H+ + 5-Hydroxy-L-tryptophan ⇌ CO2 + Serotonin in the cytosol. 5-Hydroxy-L-tryptophan decarboxy-lyase (EC 4.1.1.28), encoded by 1050107_._4_._peg_._463.

Genes: 1050107_._4_._peg_._463, 1050107_._4_._peg_._1199

Subsystem: Tryptophan metabolism